One subsystem of Tepidimicrobiaceae_MAG_11__testmultiplegenomes_RAST_fbamodel_SEED_model (TheMEMOLab/SalmonMicrobialGenomeAtlas_SMGA), a genome-scale metabolic model of an organism or community that the file does not name: 4 reactions and 2 genes.
The model file names no subsystems; reactions are grouped by the subsystem or pathway that their identifiers have in BiGG, VMH, KEGG or MetaCyc, so a group may be only a fragment of its pathway.

- 3 NADH + 5 H+ + Nitrite => 2 H2O + 3 NAD + NH3 in the cytosol_0. ammonium-hydroxide:NADP+ oxidoreductase (EC 1.6.6.-, 1.7.1.15, 1.7.1.4), encoded by Tepidimicrobiaceae_MAG_11__testmultiplegenomes.RAST.CDS.749.
- 3 NADPH + 5 H+ + Nitrite => 2 H2O + 3 NADP + NH3 in the cytosol_0. Nitrite reductase NADPH (EC 1.7.1.4), encoded by Tepidimicrobiaceae_MAG_11__testmultiplegenomes.RAST.CDS.749.
- 2 H+ + Carbamate => CO2 + NH3 in the cytosol_0. carbamate hydro-lyase (EC 3.5.1.110, 4.2.1.104), encoded by unknown gene.
- H2O + NAD + NH3 <=> NADH + 2 H+ + Hydroxylamine in the cytosol_0. ammonia NAD plus oxidoreductase (EC 1.7.1.10, 1.7.99.1), encoded by Tepidimicrobiaceae_MAG_11__testmultiplegenomes.RAST.CDS.697.

Subsystem: Nitrogen metabolism